methylglyoxal degradation III in an organism or community that the file does not name
Subsystem of B_longum_NCC2705 (cumbof/muODE), a genome-scale metabolic model of an organism or community that the file does not name. It holds 27 reactions and 5 genes.

- NAD + Glycerol <=> H+ + NADH + D-Glyceraldehyde in the cytosol. Glycerol:NAD+ oxidoreductase (EC 1.1.1.1), encoded by NC_004307_2_1011 or NC_004307_2_132 or NC_004307_2_1599 or NC_004307_2_1693 or NC_004307_2_978.
- NADP + Glycerol <=> H+ + NADPH + D-Glyceraldehyde in the cytosol. Glycerol:NADP+ oxidoreductase (EC 1.1.1.21), encoded by NC_004307_2_1011 or NC_004307_2_132 or NC_004307_2_1599 or NC_004307_2_1693 or NC_004307_2_978.
- NADP + Xylitol <=> H+ + NADPH + Xylose in the cytosol. Xylitol:NADP+ oxidoreductase (EC 1.1.1.21), encoded by NC_004307_2_1011 or NC_004307_2_132 or NC_004307_2_978.
- NAD + L-Lyxitol <=> H+ + NADH + L-Arabinose in the cytosol. L-Arabitol:NAD+ 1-oxidoreductase (EC 1.1.1.21), encoded by NC_004307_2_1011 or NC_004307_2_132 or NC_004307_2_978.
- NADP + L-Lyxitol <=> H+ + NADPH + L-Arabinose in the cytosol. L-Arabitol:NADP+ 1-oxidoreductase (EC 1.1.1.21), encoded by NC_004307_2_1011 or NC_004307_2_132 or NC_004307_2_978.
- NADP + Sorbitol <=> H+ + D-Glucose + NADPH in the cytosol. D-Glucitol:NADP+ 1-oxidoreductase (EC 1.1.1.21), encoded by NC_004307_2_1011 or NC_004307_2_132 or NC_004307_2_978.
- NADP + 1,2-Propanediol <=> H+ + NADPH + Lactaldehyde in the cytosol. Propane-1,2-diol:NAD+ 1-oxidoreductase (EC 1.1.1.21), encoded by NC_004307_2_1011 or NC_004307_2_132 or NC_004307_2_978.
- NAD + Lactaldehyde <=> H+ + NADH + 2-Oxopropanal in the cytosol. Lactaldehyde:NAD+ 1-oxidoreductase (EC 1.1.1.21), encoded by NC_004307_2_1011 or NC_004307_2_132 or NC_004307_2_978.
- NAD + D-Lactaldehyde <=> H+ + NADH + 2-Oxopropanal in the cytosol. (R)-Lactaldehyde:NAD+ oxidoreductase (EC 1.1.1.21), encoded by NC_004307_2_1011 or NC_004307_2_132 or NC_004307_2_978.
- H+ + NADPH + 2-Oxopropanal <=> NADP + Acetol in the cytosol. aldose reductase (methylglyoxal) (EC 1.1.1.21), encoded by NC_004307_2_1011 or NC_004307_2_132 or NC_004307_2_978.
- NAD + L-Lactaldehyde <=> H+ + NADH + 2-Oxopropanal in the cytosol. Lactaldehyde:NAD+ 1-oxidoreductase (EC 1.1.1.21), encoded by NC_004307_2_1011 or NC_004307_2_132 or NC_004307_2_978.
- NAD + Alditol <=> H+ + NADH + Aldose in the cytosol. Alditol:NAD+ 1-oxidoreductase (EC 1.1.1.21), encoded by NC_004307_2_1011 or NC_004307_2_132 or NC_004307_2_978.
- NADP + Alditol <=> H+ + NADPH + Aldose in the cytosol. Alditol:NADP+ 1-oxidoreductase (EC 1.1.1.21), encoded by NC_004307_2_1011 or NC_004307_2_132 or NC_004307_2_978.
- H+ + NADH + Galactose <=> NAD + Dulcose in the cytosol. galactitol:NAD+ 1-oxidoreductase (EC 1.1.1.21), encoded by NC_004307_2_1011 or NC_004307_2_132 or NC_004307_2_978.
- H+ + NADPH + Galactose <=> NADP + Dulcose in the cytosol. galactitol:NADP+ 1-oxidoreductase (EC 1.1.1.21), encoded by NC_004307_2_1011 or NC_004307_2_132 or NC_004307_2_978.
- H+ + NADH + beta D-Galactose <=> NAD + Dulcose in the cytosol. galactitol:NAD+ 1-oxidoreductase (EC 1.1.1.21), encoded by NC_004307_2_1011 or NC_004307_2_132 or NC_004307_2_978.
- H+ + NADH + alpha-D-Galactose <=> NAD + Dulcose in the cytosol. galactitol:NAD+ 1-oxidoreductase (EC 1.1.1.21), encoded by NC_004307_2_1011 or NC_004307_2_132 or NC_004307_2_978.
- H+ + NADPH + beta D-Galactose <=> NADP + Dulcose in the cytosol. galactitol:NADP+ 1-oxidoreductase (EC 1.1.1.21), encoded by NC_004307_2_1011 or NC_004307_2_132 or NC_004307_2_978.
- H+ + NADPH + alpha-D-Galactose <=> NADP + Dulcose in the cytosol. galactitol:NADP+ 1-oxidoreductase (EC 1.1.1.21), encoded by NC_004307_2_1011 or NC_004307_2_132 or NC_004307_2_978.
- NADP + Xylitol <=> H+ + NADPH + alpha-D-Xylose in the cytosol. xylitol:NADP+ oxidoreductase (EC 1.1.1.21), encoded by NC_004307_2_1011 or NC_004307_2_132 or NC_004307_2_978.
- NADP + Xylitol <=> H+ + NADPH + beta-D-Xylose in the cytosol. xylitol:NADP+ oxidoreductase (EC 1.1.1.21), encoded by NC_004307_2_1011 or NC_004307_2_132 or NC_004307_2_978.
- NAD + L-Lyxitol <=> H+ + NADH + beta-L-Arabinose in the cytosol. L-Arabitol:NAD+ 1-oxidoreductase (EC 1.1.1.21), encoded by NC_004307_2_1011 or NC_004307_2_132 or NC_004307_2_978.
- NADP + L-Lyxitol <=> H+ + NADPH + beta-L-Arabinose in the cytosol. L-Arabitol:NADP+ 1-oxidoreductase (EC 1.1.1.21), encoded by NC_004307_2_1011 or NC_004307_2_132 or NC_004307_2_978.
- NAD + L-Lyxitol <=> H+ + NADH + alpha-L-Arabinose in the cytosol. L-Arabitol:NAD+ 1-oxidoreductase (EC 1.1.1.21), encoded by NC_004307_2_1011 or NC_004307_2_132 or NC_004307_2_978.
- NADP + L-Lyxitol <=> H+ + NADPH + alpha-L-Arabinose in the cytosol. L-Arabitol:NADP+ 1-oxidoreductase (EC 1.1.1.21), encoded by NC_004307_2_1011 or NC_004307_2_132 or NC_004307_2_978.
- NADP + (2S)-propane-1,2-diol <=> H+ + NADPH + L-Lactaldehyde in the cytosol. Propane-1,2-diol:NAD+ 1-oxidoreductase (EC 1.1.1.21), encoded by NC_004307_2_1011 or NC_004307_2_132 or NC_004307_2_978.
- NADP + (R)-1,2-Propanediol <=> H+ + NADPH + D-Lactaldehyde in the cytosol. Propane-1,2-diol:NAD+ 1-oxidoreductase (EC 1.1.1.21), encoded by NC_004307_2_1011 or NC_004307_2_132 or NC_004307_2_978.